Valine, leucine, and isoleucine metabolism in Corynebacterium argentoratense DSM 44202
Subsystem of EMBL GEMs Corynebacterium argentoratense DSM 44202, a genome-scale metabolic model of Corynebacterium argentoratense DSM 44202. It holds 14 reactions and 11 genes.
The model file names no subsystems; reactions are grouped by the subsystem or pathway that their identifiers have in BiGG, VMH, KEGG or MetaCyc, so a group may be only a fragment of its pathway.

1. Acetolactate synthase (ACLS), EC 2.2.1.6
   H+ + 2 Pyruvate → (S)-2-Acetolactate + CO2  (cytosol)
   Genes: CARG_RS03920 and ilvN

2. Dihydroxy-acid dehydratase (2,3-dihydroxy-3-methylbutanoate) (DHAD1), EC 4.2.1.9
   (R)-2,3-Dihydroxy-3-methylbutanoate → 3-Methyl-2-oxobutanoate + H2O  (cytosol)
   Genes: ilvD

3. 2-isopropylmalate synthase (IPPS), EC 2.3.3.13
   3-Methyl-2-oxobutanoate + Acetyl-CoA + H2O → 3-Carboxy-3-hydroxy-4-methylpentanoate + CoA + H+  (cytosol)
   Genes: leuA

4. 2-isopropylmalate hydratase (IPPMIb), EC 4.2.1.33
   2-Isopropylmaleate + H2O ⇌ 3-Carboxy-3-hydroxy-4-methylpentanoate  (cytosol)
   Genes: leuC and leuD

5. Valine transaminase (VALTA), EC 2.6.1.6
   2-Oxoglutarate + L-Valine ⇌ 3-Methyl-2-oxobutanoate + L-Glutamate  (cytosol)
   Genes: CARG_RS06685

6. Isoleucine transaminase (ILETA), EC 2.6.1.42
   2-Oxoglutarate + L-Isoleucine ⇌ (S)-3-Methyl-2-oxopentanoate + L-Glutamate  (cytosol)
   Genes: CARG_RS06685

7. Leucine transaminase (LEUTA), EC 2.6.1.67
   2-Oxoglutarate + L-Leucine ⇌ 4-Methyl-2-oxopentanoate + L-Glutamate  (cytosol)
   Genes: CARG_RS06685

8. 3-isopropylmalate dehydrogenase (IPMD), EC 1.1.1.85
   3-Carboxy-2-hydroxy-4-methylpentanoate + NAD+ → 3-Carboxy-4-methyl-2-oxopentanoate + H+ + NADH  (cytosol)
   Genes: CARG_RS03970

9. 2-Oxo-4-methyl-3-carboxypentanoate decarboxylation (OMCDC), EC 1.1.1.85
   3-Carboxy-4-methyl-2-oxopentanoate + H+ → 4-Methyl-2-oxopentanoate + CO2  (cytosol)
   Genes: none (spontaneous)

10. 3-isopropylmalate dehydratase (IPPMIa), EC 4.2.1.33
   3-Carboxy-2-hydroxy-4-methylpentanoate ⇌ 2-Isopropylmaleate + H2O  (cytosol)
   Genes: leuC and leuD

11. L-threonine deaminase (THRD_L), EC 4.3.1.19
   L-Threonine → 2-Oxobutanoate + Ammonium  (cytosol)
   Genes: ilvA or WP_052331893.1

12. 2-aceto-2-hydroxybutanoate synthase (ACHBS), EC 2.2.1.6
   2-Oxobutanoate + H+ + Pyruvate → (S)-2-Aceto-2-hydroxybutanoate + CO2  (cytosol)

13. Ketol-acid reductoisomerase (2-Acetolactate) (KARA2), EC 1.1.1.86
   (S)-2-Aceto-2-hydroxybutanoate + H+ + NADPH ⇌ (R)-2,3-Dihydroxy-3-methylpentanoate + NADP+  (cytosol)
   Genes: ilvC

14. Dihydroxy-acid dehydratase (2,3-dihydroxy-3-methylpentanoate) (DHAD2), EC 4.2.1.9
   (R)-2,3-Dihydroxy-3-methylpentanoate → (S)-3-Methyl-2-oxopentanoate + H2O  (cytosol)
   Genes: ilvD